Organism: Saccharomyces cerevisiae
Category: Metabolite Pathway / Metabolic

Reactions
1. Hydrogen Ion + Glycerone phosphate + NADPH => NADP + Glycerol 3-phosphate
2. (2E)-Hexadecenoyl-CoA + Glycerol 3-phosphate => Coenzyme A + 1-palmitoylglycerol 3-phosphate; enzyme: Glycerol-3-phosphate O-acyltransferase (GPT2, SCT1)
3. Palmityl-CoA + 1-palmitoylglycerol 3-phosphate => Coenzyme A + PA(12:0/15:1(11Z)); enzyme: oleoyl-CoA: lysophosphatidate acyltransferase (LOA1, ALE1, TGL4, SLC1, TGL5)
4. Transport: PA(12:0/15:1(11Z)) [Mitochondrial Outer Membrane] => PA(12:0/15:1(11Z)) [Inner Membrane]; transporter: Ups1/Mdm35p heterodimer (UPS1, MDM35)
5. Transport: PA(12:0/15:1(11Z)) [Endoplasmic Reticulum] => PA(12:0/15:1(11Z)) [Mitochondrial Outer Membrane]; transporter: ERMES COMPLEX (MMM1, MDM12, MDM10, MDM34)
6. Cytidine triphosphate + Hydrogen Ion + PA(12:0/15:1(11Z)) => CDP-DG(12:0/15:1(11Z)) + Pyrophosphate; enzyme: Phosphatidate cytidylyltransferase (CDS1, TAM41); EC 2.7.7.41
7. CDP-DG(12:0/15:1(11Z)) + Glycerol 3-phosphate => Cytidine monophosphate + PGP(16:0/16:0) + Hydrogen Ion; enzyme: CDP-diacylglycerol--glycerol-3-phosphate 3-phosphatidyltransferase (PGS1); EC 2.7.8.5
8. Water + PGP(16:0/16:0) => PG(16:0/16:0) + Phosphate; enzyme: Phosphatidylglycerophosphatase GEP4, mitochondrial (GEP4); EC 3.1.3.27
9. PG(16:0/16:0) + CDP-DG(15:1(9Z)/20:1(13Z)) => Cytidine monophosphate + Hydrogen Ion + CL(12:0/15:1(11Z)/15:1(9Z)/20:1(13Z)); enzyme: Cardiolipin synthase (CMP-forming) (CRD1); EC 2.7.8.41
10. CL(12:0/15:1(11Z)/15:1(9Z)/20:1(13Z)) => CL(12:0/15:1(11Z)/15:1(9Z)/20:1(13Z)) (the change is not specified)
11. CL(12:0/15:1(11Z)/15:1(9Z)/20:1(13Z)) => 1-MLCL(0:0/16:0/16:0/16:0); enzyme: lipase Cldp1 (CENPK1137D_3078)
12. 1-MLCL(0:0/16:0/16:0/16:0) => 2-MLCL(16:0/16:0/16:0/0:0)
13. 2-MLCL(16:0/16:0/16:0/0:0) => 2-MLCL(16:0/16:0/16:0/0:0) (the change is not specified)
14. 2-MLCL(16:0/16:0/16:0/0:0) => CL(12:0/15:1(11Z)/15:1(9Z)/20:1(13Z)); enzyme: transacylase Taz1p (CENPK1137D_1833)

Proteins
Glycerol-3-phosphate O-acyltransferase 2 (GPT2, P36148); Glycerol-3-phosphate O-acyltransferase 1 (SCT1, P32784); acyl-CoA:lyso-phospholipid acyltransferase (ALE1, Q08548); Probable 1-acyl-sn-glycerol-3-phosphate acyltransferase (SLC1, P33333); Lipase 4 (TGL4, P36165); Lysophosphatidic acid:oleoyl-CoA acyltransferase 1 (LOA1, Q06508); Lipase 5 (TGL5, Q12043); CDP-diacylglycerol--glycerol-3-phosphate 3-phosphatidyltransferase (PGS1, P25578); Phosphatidate cytidylyltransferase, mitochondrial (TAM41, P53230); Phosphatidylglycerophosphatase GEP4, mitochondrial (GEP4, P38812); Protein UPS1, mitochondrial (UPS1, Q05776); Mitochondrial distribution and morphology protein 34 (MDM34, P53083); Phosphatidate cytidylyltransferase (CDS1, P38221); Mitochondrial distribution and morphology protein 35 (MDM35, O60200); Maintenance of mitochondrial morphology protein 1 (MMM1, P41800); Mitochondrial distribution and morphology protein 10 (MDM10, P18409); Mitochondrial distribution and morphology protein 12 (MDM12, Q92328); Cardiolipin synthase (CMP-forming) (CRD1, Q07560); lipase Cldp1 (CENPK1137D_3078, N1P9W4); transacylase Taz1p (CENPK1137D_1833, N1NWI7)

Metabolites
(2E)-Hexadecenoyl-CoA; 1-MLCL(0:0/16:0/16:0/16:0); 1-palmitoylglycerol 3-phosphate; 2-MLCL(16:0/16:0/16:0/0:0); CDP-DG(12:0/15:1(11Z)); CDP-DG(15:1(9Z)/20:1(13Z)); CL(12:0/15:1(11Z)/15:1(9Z)/20:1(13Z)); Coenzyme A; Cytidine monophosphate; Cytidine triphosphate; Glycerol 3-phosphate; Glycerone phosphate; Hydrogen Ion; NADP; NADPH; PA(12:0/15:1(11Z)); PG(16:0/16:0); PGP(16:0/16:0); Palmityl-CoA; Phosphate; Pyrophosphate; Water

Summary
The biosynthesis of cardiolipin (CL) begins in the endoplasmic reticulum. Glycerone phosphate interacts with an NADPH resulting in the release of NADP and glycerol 3-phosphate. Glycerol 3-phosphate reacts with glycerol-3-phosphate O-acyltransferase resulting in the release of 1-acyl-sn-glycerol 3-phosphate (lysophosphatidic acid or LysoPA). The resulting compound reacts with an acyl-CoA via lysophosphatidate acyltransferase, resulting in the release of a phosphatidic acid (PA or 1,2-diacyl-sn-glycerol 3-phosphate). Phosphatidic acid is transported to the mitochondrial outer membrane. Once in, it gets transported into the mitochondrial inner membrane. The phosphatidic acid reacts with cytidine triphosphate through a phosphatidate cytidyltransferase resulting in the release of a CDP-diacylglycerol (CDP-DG). The resulting compound reacts with a glycerol 3-phosphate through a CDP-diacylglycerol-glycerol-3-phosphate 3-phosphatidyltransferase resulting in the release of cytidine monophosphate and phosphatidylglycerophosphate (PGP). PGP reacts with phosphatidylglycerophosphatase GEP4 resulting in the release of phosphatidylglycerol (PG). PG reacts with a CDP-DG through a cardiolipin synthase resulting in the release of CL and cytidine monophosphate. Cardiolipin remodelling begins with the removal of an acyl chain to form 1-monolysocardiolipin (1-MLCL) via the lipase Cld1p. This is followed by the enzyme Taz1p transferring an acyl chain from a phospholipid (e.g. phosphatidylcholine) to reform cardiolipin.

References
PMID 8196651, PMID 7961476, PMID 15210723, PMID 7476212, PMID 8789261, PMID 9169874, PMID 11544256, PMID 8196765, PMID 24374639, PMID 7608137, PMID 1332308, PMID 8972579, PMID 8203164

Pathway: Cardiolipin Biosynthesis CL(12:0/15:1(11Z)/15:1(9Z)/20:1(13Z)) (SMP0006158, PW006956)